ViNE_precursor (diCenzo-GC/ViNE_Reconstruction): PRPP biosynthesis I
Organism: an organism or community that the file does not name
14 reactions and 35 genes.

reaction | equation | compartment | EC | gene rule | PMID
ribose-phosphate diphosphokinase | Leave_ATP + Leave_RIBOSE-5P -> Leave_PROTON + Leave_AMP + Leave_PRPP | C | - | Leave_MtrunA17Chr5R0066420 or Leave_MtrunA17Chr5g0412911 or Leave_MtrunA17Chr8g0337211 or Leave_MtrunA17Chr5g0432811 | -
ribose-phosphate diphosphokinase | Leave_ATP + Leave_RIBOSE-5P -> Leave_PROTON + Leave_AMP + Leave_PRPP | H | - | Leave_MtrunA17Chr5R0066420 or Leave_MtrunA17Chr5g0412911 or Leave_MtrunA17Chr4g0054901 or Leave_MtrunA17Chr8g0337211 or Leave_MtrunA17Chr5g0432811 | -
ribose-phosphate diphosphokinase | Root_ATP + Root_RIBOSE-5P -> Root_PROTON + Root_AMP + Root_PRPP | C | - | Root_MtrunA17Chr5R0066420 or Root_MtrunA17Chr5g0412911 or Root_MtrunA17Chr8g0337211 or Root_MtrunA17Chr5g0432811 | -
ribose-phosphate diphosphokinase | Root_ATP + Root_RIBOSE-5P -> Root_PROTON + Root_AMP + Root_PRPP | H | - | Root_MtrunA17Chr5R0066420 or Root_MtrunA17Chr5g0412911 or Root_MtrunA17Chr4g0054901 or Root_MtrunA17Chr8g0337211 or Root_MtrunA17Chr5g0432811 | -
ribose-phosphate diphosphokinase | NoduleI_ATP + NoduleI_RIBOSE-5P -> NoduleI_PROTON + NoduleI_AMP + NoduleI_PRPP | C | - | NoduleI_MtrunA17Chr5R0066420 or NoduleI_MtrunA17Chr5g0412911 or NoduleI_MtrunA17Chr8g0337211 or NoduleI_MtrunA17Chr5g0432811 | -
ribose-phosphate diphosphokinase | NoduleI_ATP + NoduleI_RIBOSE-5P -> NoduleI_PROTON + NoduleI_AMP + NoduleI_PRPP | H | - | NoduleI_MtrunA17Chr5R0066420 or NoduleI_MtrunA17Chr5g0412911 or NoduleI_MtrunA17Chr4g0054901 or NoduleI_MtrunA17Chr8g0337211 or NoduleI_MtrunA17Chr5g0432811 | -
ribose-phosphate diphosphokinase | NoduleIId_ATP + NoduleIId_RIBOSE-5P -> NoduleIId_PROTON + NoduleIId_AMP + NoduleIId_PRPP | C | - | NoduleIId_MtrunA17Chr5R0066420 or NoduleIId_MtrunA17Chr5g0412911 or NoduleIId_MtrunA17Chr8g0337211 or NoduleIId_MtrunA17Chr5g0432811 | -
ribose-phosphate diphosphokinase | NoduleIId_ATP + NoduleIId_RIBOSE-5P -> NoduleIId_PROTON + NoduleIId_AMP + NoduleIId_PRPP | H | - | NoduleIId_MtrunA17Chr5R0066420 or NoduleIId_MtrunA17Chr5g0412911 or NoduleIId_MtrunA17Chr4g0054901 or NoduleIId_MtrunA17Chr8g0337211 or NoduleIId_MtrunA17Chr5g0432811 | -
ribose-phosphate diphosphokinase | NoduleIIp_ATP + NoduleIIp_RIBOSE-5P -> NoduleIIp_PROTON + NoduleIIp_AMP + NoduleIIp_PRPP | C | - | NoduleIIp_MtrunA17Chr5R0066420 or NoduleIIp_MtrunA17Chr5g0412911 or NoduleIIp_MtrunA17Chr8g0337211 or NoduleIIp_MtrunA17Chr5g0432811 | -
ribose-phosphate diphosphokinase | NoduleIIp_ATP + NoduleIIp_RIBOSE-5P -> NoduleIIp_PROTON + NoduleIIp_AMP + NoduleIIp_PRPP | H | - | NoduleIIp_MtrunA17Chr5R0066420 or NoduleIIp_MtrunA17Chr5g0412911 or NoduleIIp_MtrunA17Chr4g0054901 or NoduleIIp_MtrunA17Chr8g0337211 or NoduleIIp_MtrunA17Chr5g0432811 | -
ribose-phosphate diphosphokinase | NoduleIZ_ATP + NoduleIZ_RIBOSE-5P -> NoduleIZ_PROTON + NoduleIZ_AMP + NoduleIZ_PRPP | C | - | NoduleIZ_MtrunA17Chr5R0066420 or NoduleIZ_MtrunA17Chr5g0412911 or NoduleIZ_MtrunA17Chr8g0337211 or NoduleIZ_MtrunA17Chr5g0432811 | -
ribose-phosphate diphosphokinase | NoduleIZ_ATP + NoduleIZ_RIBOSE-5P -> NoduleIZ_PROTON + NoduleIZ_AMP + NoduleIZ_PRPP | H | - | NoduleIZ_MtrunA17Chr5R0066420 or NoduleIZ_MtrunA17Chr5g0412911 or NoduleIZ_MtrunA17Chr4g0054901 or NoduleIZ_MtrunA17Chr8g0337211 or NoduleIZ_MtrunA17Chr5g0432811 | -
ribose-phosphate diphosphokinase | NoduleIII_ATP + NoduleIII_RIBOSE-5P -> NoduleIII_PROTON + NoduleIII_AMP + NoduleIII_PRPP | C | - | NoduleIII_MtrunA17Chr5R0066420 or NoduleIII_MtrunA17Chr5g0412911 or NoduleIII_MtrunA17Chr8g0337211 or NoduleIII_MtrunA17Chr5g0432811 | -
ribose-phosphate diphosphokinase | NoduleIII_ATP + NoduleIII_RIBOSE-5P -> NoduleIII_PROTON + NoduleIII_AMP + NoduleIII_PRPP | H | - | NoduleIII_MtrunA17Chr5R0066420 or NoduleIII_MtrunA17Chr5g0412911 or NoduleIII_MtrunA17Chr4g0054901 or NoduleIII_MtrunA17Chr8g0337211 or NoduleIII_MtrunA17Chr5g0432811 | -